Generated by homology with MetaCyc database (JunGeng/Microbiota-D3): inosine-5'-phosphate biosynthesis III
Organism: an organism or community that the file does not name
3 reactions and 3 genes.

- IMP + H2O <-> 5-formamido-1-(5-phospho-D-ribosyl)-imidazole-4-carboxamide in the system. inosine monophosphate cyclohydrolase;IMP cyclohydrolase (EC 3.5.4.10), encoded by YP_007824787.1.
- ATP + L-aspartate + 5-amino-1-(5-phospho-D-ribosyl)imidazole-4-carboxylate -> ADP + 5'-phosphoribosyl-4-(N-succinocarboxamide)-5-aminoimidazole + H+ + phosphate in the system. phosphoribosylaminoimidazole-succinocarboxamide synthase;phosphoribosylamidoimidazole-succinocarboxamide synthetase (EC 6.3.2.6), encoded by YP_007824441.1.
- 5'-phosphoribosyl-4-(N-succinocarboxamide)-5-aminoimidazole <-> 5-amino-1-(5-phospho-D-ribosyl)imidazole-4-carboxamide + fumarate in the system. adenylosuccinate lyase;SAICAR lyase;5'-phosphoribosyl-4-(N-succinocarboxamide)-5-aminoimidazole lyase (EC 4.3.2.2), encoded by YP_007824466.1.